Lactobacillus plantarum strain Nizo2259 (Tjmoutinho/Lactobacillus): Folate biosynthesis
Organism: Lactiplantibacillus plantarum
10 reactions and 8 genes.
The model file names no subsystems; reactions are grouped by the subsystem or pathway that their identifiers have in BiGG, VMH, KEGG or MetaCyc, so a group may be only a fragment of its pathway.

reaction | equation | compartment | EC | gene rule | PMID
rxn02504_c: 2-amino-4-hydroxy-6-(D-erythro-1,2,3-trihydroxypropyl)-7,8-dihydropteridine glycolaldehyde-lyase | Dihydroneopterin ⇌ Glycolaldehyde + 6-hydroxymethyl dihydropterin | cytosol | 4.1.2.25 | 1590_._234_._peg_._2500 | -
rxn02503_c: ATP:2-amino-4-hydroxy-6-hydroxymethyl-7,8-dihydropteridine 6'-pyrophosphotransferase | ATP + 6-hydroxymethyl dihydropterin ⇌ AMP + H+ + 2-Amino-4-hydroxy-6-hydroxymethyl-7-8-dihydropteridinediphosphate | cytosol | 2.7.6.3 | 1590_._234_._peg_._2499 | -
rxn02201_c: 2-amino-4-hydroxy-6-hydroxymethyl-7,8-dihydropteridine-diphosphate:4-aminobenzoate 2-amino-4-hydroxydihydropteridine-6-methenyltransferase | ABEE + 2-Amino-4-hydroxy-6-hydroxymethyl-7-8-dihydropteridinediphosphate → PPi + H+ + Dihydropteroate | cytosol | 2.5.1.15 | 1590_._234_._peg_._2495 or 1590_._234_._peg_._149 | -
rxn02200_c: 2-amino-4-hydroxy-6-hydroxymethyl-7,8-dihydropteridine:4-aminobenzoate 2-amino-4-hydroxydihydropteridine-6-methenyltransferase | ABEE + 6-hydroxymethyl dihydropterin ⇌ H2O + Dihydropteroate | cytosol | 2.5.1.15 | 1590_._234_._peg_._2495 or 1590_._234_._peg_._149 | -
rxn01603_c: 7,8-dihydropteroate:L-glutamate ligase (ADP-forming) | ATP + L-Glutamate + Dihydropteroate → ADP + Phosphate + H+ + Dihydrofolate | cytosol | 6.3.2.12, 6.3.2.17 | (1590_._234_._peg_._1172 or 1590_._234_._peg_._2497) and (1590_._234_._peg_._1172 or 1590_._234_._peg_._2497) | -
rxn00302_c: GTP 8,9-hydrolase | H2O + GTP → Formamidopyrimidine nucleoside triphosphate | cytosol | 3.5.4.16 | 1590_._234_._peg_._2498 or 1590_._234_._peg_._1710 | -
rxn03419_c: formamidopyrimidine nucleoside triphosphate amidohydrolase | H2O + Formamidopyrimidine nucleoside triphosphate ⇌ Formate + H+ + 2,5-Diaminopyrimidine nucleoside triphosphate | cytosol | 3.5.4.16 | 1590_._234_._peg_._2498 or 1590_._234_._peg_._1710 | -
rxn03421_c: 2,5-Diaminopyrimidine nucleoside triphosphate mutase | 2,5-Diaminopyrimidine nucleoside triphosphate ⇌ 2,5-Diamino-6-(5'-triphosphoryl-3',4'-trihydroxy-2'-oxopentyl)- amino-4-oxopyrimidine | cytosol | 3.5.4.16 | 1590_._234_._peg_._2498 or 1590_._234_._peg_._1710 | -
rxn03174_c: 2-Amino-4-hydroxy-6-(erythro-1,2,3-trihydroxypropyl) dihydropteridine triphosphate hydrolase | 2,5-Diamino-6-(5'-triphosphoryl-3',4'-trihydroxy-2'-oxopentyl)- amino-4-oxopyrimidine → H2O + 7,8-Dihydroneopterin 3'-triphosphate | cytosol | 3.5.4.16 | 1590_._234_._peg_._2498 or 1590_._234_._peg_._1710 | -
rxn00689_c: Tetrahydrofolate:L-glutamate gamma-ligase (ADP-forming) | ATP + L-Glutamate + Tetrahydrofolate → ADP + Phosphate + H+ + THF-L-glutamate | cytosol | 6.3.2.17 | (1590_._234_._peg_._1172 or 1590_._234_._peg_._2497) and (1590_._234_._peg_._1172 or 1590_._234_._peg_._2497) | -

Genes: 1590_._234_._peg_._2495, 1590_._234_._peg_._149, 1590_._234_._peg_._2500, 1590_._234_._peg_._2498, 1590_._234_._peg_._1710, 1590_._234_._peg_._2499, 1590_._234_._peg_._1172, 1590_._234_._peg_._2497